Organism: Bos taurus
Category: Metabolite Pathway / Metabolic
Propagated by homology from SMP0038960

Summary:
A triglyceride (TG, triacylglycerol, TAG, or triacylglyceride) is an ester derived from glycerol and three fatty acids. Triglycerides are the main constituents of body fat in humans and other animals, as well as vegetable fat. They are also present in the blood to enable the bidirectional transference of adipose fat and blood glucose from the liver, and are a major component of human skin oils (Wikipedia). De novo biosynthesis of triglycerides is also known as the phosphatidic acid pathway, and it is mainly associated with the liver and adipose tissue. All membrane-localized enzymes are coloured dark green in the image. First, dihydroxyacetone phosphate (or glycerone phosphate) from glycolysis is used by the cytosolic enzyme glycerol-3-phosphate dehydrogenase [NAD(+)] to synthesize sn-glycerol 3-phosphate. Second, the mitochondrial outer membrane enzyme glycerol-3-phosphate acyltransferase esterifies an acyl-group to the sn-1 position of sn-glycerol 3-phosphate to form 1-acyl-sn-glycerol 3-phosphate (lysophosphatidic acid or LPA). The next three steps are localized to the endoplasmic reticulum membrane. The enzyme 1-acyl-sn-glycerol-3-phosphate acyltransferase converts LPA into phosphatidic acid (1,2-diacyl-sn-glycerol 3-phosphate) by esterifying an acyl-group to the sn-2 position of the glycerol backbone. Next, magnesium-dependent phosphatidate phosphatase catalyzes the conversion of phosphatidic acid into diacylglycerol. Last, the enzyme diacylglycerol O-acyltransferase synthesizes triacylglycerol from diacylglycerol and a fatty acyl-CoA.

Steps:
1. NADH + Dihydroxyacetone phosphate + Hydrogen Ion => NAD + Glycerol 3-phosphate; catalysed by Glycerol-3-phosphate dehydrogenase [NAD(+)], cytoplasmic (GPD1)
2. Anteisopentacosanoyl-CoA + Glycerol 3-phosphate => Coenzyme A + LPA(a-25:0/0:0); catalysed by Dihydroxyacetone phosphate acyltransferase (GNPAT)
3. Transport: LPA(a-25:0/0:0) [Mitochondrial Outer Membrane] => LPA(a-25:0/0:0) [Endoplasmic Reticulum Membrane]
4. LPA(a-25:0/0:0) + Stearoyl-CoA => Coenzyme A + PA(a-25:0/18:0); catalysed by 1-acyl-sn-glycerol-3-phosphate acyltransferase alpha (AGPAT1)
5. Water + PA(a-25:0/18:0) => DG(a-25:0/18:0/0:0) + Phosphate; catalysed by Lipin 1 (LPIN1)
6. DG(a-25:0/18:0/0:0) + Isoheptadecanoyl-CoA => Coenzyme A + TG(a-25:0/18:0/i-17:0); catalysed by Diacylglycerol O-acyltransferase 1 (DGAT1)

Linked pathways:
Glycolysis via Dihydroxyacetone phosphate

Proteins:
Glycerol-3-phosphate dehydrogenase [NAD(+)], cytoplasmic (GPD1, Q5EA88); Dihydroxyacetone phosphate acyltransferase (GNPAT, A4IF87); Lipin 1 (LPIN1, E1BPE8); Diacylglycerol O-acyltransferase 1 (DGAT1, Q8MK44); 1-acyl-sn-glycerol-3-phosphate acyltransferase alpha (AGPAT1, Q95JH2)

Metabolites:
Anteisopentacosanoyl-CoA; Coenzyme A; DG(a-25:0/18:0/0:0); Dihydroxyacetone phosphate; Glycerol 3-phosphate; Hydrogen Ion; Isoheptadecanoyl-CoA; LPA(a-25:0/0:0); NAD; NADH; PA(a-25:0/18:0); Phosphate; Stearoyl-CoA; TG(a-25:0/18:0/i-17:0); Water

References:
PMID 8944226, PMID 16305752, PMID 11860120, PMID 19393038, PMID 11827942, PMID 12077321

Pathway: De Novo Triacylglycerol Biosynthesis TG(a-25:0/18:0/i-17:0) (SMP0110793, PW111836)